TCA cycle IV (2-oxoglutarate decarboxylase) in an organism or community that the file does not name
Subsystem of GCA_000156175.1 (dienerlab/2026_strain_course), a genome-scale metabolic model of an organism or community that the file does not name. It holds 14 reactions and 2 genes.

1. citrate hydroxymutase, EC 4.2.1.3
   Citrate <-> Isocitrate  (cytosol)
   Genes: GG692710_1_864

2. Isocitrate:NADP+ oxidoreductase (decarboxylating), EC 1.1.1.42
   NADP + Isocitrate -> CO2 + 2-Oxoglutarate + NADPH  (cytosol)
   Genes: GG692711_1_273

3. Isocitrate:NADP+ oxidoreductase (decarboxylating), EC 1.1.1.42
   NADP + Isocitrate <-> H+ + NADPH + Oxalosuccinate  (cytosol)
   Genes: GG692711_1_273

4. oxalosuccinate carboxy-lyase (2-oxoglutarate-forming), EC 1.1.1.42
   H+ + Oxalosuccinate -> CO2 + 2-Oxoglutarate  (cytosol)
   Genes: GG692711_1_273

5. Isocitrate:NADP+ oxidoreductase, EC 1.1.1.42
   NADP + D-threo-Isocitric acid <-> H+ + NADPH + Oxalosuccinate  (cytosol)
   Genes: GG692711_1_273

6. Isocitrate:NADP+ oxidoreductase, EC 1.1.1.42
   NADP + D-erythro-Isocitric acid <-> H+ + NADPH + Oxalosuccinate  (cytosol)
   Genes: GG692711_1_273

7. isocitrate hydro-lyase (cis-aconitate-forming), EC 4.2.1.3
   Isocitrate <-> H2O + cis-Aconitate  (cytosol)
   Genes: GG692710_1_864

8. citrate hydro-lyase (cis-aconitate-forming), EC 4.2.1.3
   Citrate <-> H2O + cis-Aconitate  (cytosol)
   Genes: GG692710_1_864

9. isocitrate hydro-lyase (cis-aconitate-forming), EC 4.2.1.3
   D-threo-Isocitric acid <-> H2O + cis-Aconitate  (cytosol)
   Genes: GG692710_1_864

10. isocitrate hydro-lyase (cis-aconitate-forming), EC 4.2.1.3
   D-erythro-Isocitric acid <-> H2O + cis-Aconitate  (cytosol)
   Genes: GG692710_1_864

11. citrate hydroxymutase, EC 4.2.1.3
   Citrate <-> D-threo-Isocitric acid  (cytosol)
   Genes: GG692710_1_864

12. Isocitrate:NADP+ oxidoreductase (decarboxylating), EC 1.1.1.42
   NADP + D-threo-Isocitric acid -> CO2 + 2-Oxoglutarate + NADPH  (cytosol)
   Genes: GG692711_1_273

13. citrate hydroxymutase, EC 4.2.1.3
   Citrate <-> D-erythro-Isocitric acid  (cytosol)
   Genes: GG692710_1_864

14. Isocitrate:NADP+ oxidoreductase (decarboxylating), EC 1.1.1.42
   NADP + D-erythro-Isocitric acid -> CO2 + 2-Oxoglutarate + NADPH  (cytosol)
   Genes: GG692711_1_273